Carbon fixation in photosynthetic organisms in Coprobacter fastidiosus (metagenomic species pangenome msp_0139)
Subsystem of Gut microbiome atlas model msp_0139, a genome-scale metabolic model of Coprobacter fastidiosus (metagenomic species pangenome msp_0139). It holds 3 reactions.
The model file names no subsystems; reactions are grouped by the subsystem or pathway that their identifiers have in BiGG, VMH, KEGG or MetaCyc, so a group may be only a fragment of its pathway.

reaction | equation | compartment | EC | gene rule | PMID
D-Fructose 6-phosphate:D-glyceraldehyde-3-phosphate glycolaldehyde | D-fructose-6-phosphate + Glyceraldehyde3-phosphate <=> D-Xylulose5-phosphate + D-Erythrose4-phosphate | cytosol | 2.2.1.1 | - | -
Sedoheptulose 1,7-bisphosphate D-glyceraldehyde-3-phosphate-lyase | Sedoheptulose 1,7-bisphosphate <=> Glycerone-phosphate + D-Erythrose4-phosphate | cytosol | 4.1.2.13 | - | -
ATP:sedoheptulose 7-phosphate | ATP + Volemulose => ADP + Sedoheptulose7-phosphate | cytosol | 2.7.1.14 | - | -